One subsystem of EMBL GEMs Prevotella micans DSM 21469 JCM 16134, a genome-scale metabolic model of Prevotella micans DSM 21469 JCM 16134: 12 reactions and 10 genes.
The model file names no subsystems; reactions are grouped by the subsystem or pathway that their identifiers have in BiGG, VMH, KEGG or MetaCyc, so a group may be only a fragment of its pathway.

reaction | equation | compartment | EC | gene rule | PMID
3-deoxy-D-arabino-heptulosonate 7-phosphate synthetase | D-Erythrose 4-phosphate + H2O + Phosphoenolpyruvate -> 2-Dehydro-3-deoxy-D-arabino-heptonate 7-phosphate + Phosphate | cytosol | 2.5.1.54 | WP_006952029.1 | -
3-dehydroquinate synthase | 2-Dehydro-3-deoxy-D-arabino-heptonate 7-phosphate -> 3-Dehydroquinate + Phosphate | cytosol | 4.2.3.4 | WP_006951463.1 or WP_006952006.1 | -
3-dehydroquinate dehydratase, irreversible | 3-Dehydroquinate -> 3-Dehydroshikimate + H2O | cytosol | 4.2.1.10 | WP_006952987.1 | -
Shikimate dehydrogenase | 3-Dehydroshikimate + H+ + NADPH <-> NADP+ + Shikimate | cytosol | 1.1.1.282 | WP_006952418.1 | -
Shikimate kinase | ATP + Shikimate -> ADP + H+ + Shikimate 5-phosphate | cytosol | 2.7.1.71 | WP_006952006.1 | -
3-phosphoshikimate 1-carboxyvinyltransferase | Phosphoenolpyruvate + Shikimate 5-phosphate <-> 5-O-(1-Carboxyvinyl)-3-phosphoshikimate + Phosphate | cytosol | 2.5.1.19 | - | -
Chorismate synthase | 5-O-(1-Carboxyvinyl)-3-phosphoshikimate -> Chorismate + Phosphate | cytosol | 4.2.3.5 | WP_006952411.1 | -
Anthranilate synthase | Chorismate + L-Glutamine -> Anthranilate + L-Glutamate + H+ + Pyruvate | cytosol | 4.1.3.27 | WP_006951503.1 or WP_006951869.1 or (WP_006951192.1 and WP_006951869.1) | -
Anthranilate phosphoribosyltransferase | Anthranilate + 5-Phospho-alpha-D-ribose 1-diphosphate -> Diphosphate + N-(5-Phospho-D-ribosyl)anthranilate | cytosol | 2.4.2.18 | WP_006951869.1 | -
Phosphoribosylanthranilate isomerase (irreversible) | N-(5-Phospho-D-ribosyl)anthranilate -> 1-(2-Carboxyphenylamino)-1-deoxy-D-ribulose 5-phosphate | cytosol | 5.3.1.24 | WP_006951868.1 | -
Indole-3-glycerol-phosphate synthase | 1-(2-Carboxyphenylamino)-1-deoxy-D-ribulose 5-phosphate + H+ -> C'-(3-Indolyl)-glycerol 3-phosphate + CO2 + H2O | cytosol | 4.1.1.48 | WP_006951868.1 or WP_006951869.1 | -
Tryptophan synthase (indoleglycerol phosphate) | C'-(3-Indolyl)-glycerol 3-phosphate + L-Serine -> Glyceraldehyde 3-phosphate + H2O + L-Tryptophan | cytosol | 4.2.1.20 | - | -

Subsystem: Tyrosine, Tryptophan, and Phenylalanine Metabolism